modelJoint_HS_ALL_c400 (opencobra/cobratoolbox): LPS Biosynthesis - cmpkdo
Organism: Bacteroides thetaiotaomicron VPI-5482
3 reactions and 2 genes.

- HPara5p + HPh2o + HPpep -> HPkdo8p + HPpi in the cytosol. 3-deoxy -D-manno-octulosonic -acid 8-phosphate synthase, encoded by HP0003.
- HPh2o + HPkdo8p -> HPkdo + HPpi in the cytosol. 3-deoxy-manno-octulosonate-8-phosphatase, no gene assigned.
- HPctp + HPkdo -> HPcmpkdo + HPppi in the cytosol. 3-deoxy-manno-octulosonate cytidylyltransferase, encoded by HP0230.